GEM_ADVE_OB3b_sMMO (junwony/OB3b_GEM): Phenylalanine, tyrosine and tryptophan biosynthesis
Organism: an organism or community that the file does not name
21 reactions and 17 genes.
The model file names no subsystems; reactions are grouped by the subsystem or pathway that their identifiers have in BiGG, VMH, KEGG or MetaCyc, so a group may be only a fragment of its pathway.

1. Shikimate:NADP+ 3-oxidoreductase (rxn01740_c0), EC 1.1.1.282, 1.1.1.25
   NADP + Shikimate ⇌ NADPH + H+ + 3-Dehydroshikimate  (cytosol)
   Genes: ADVE02_v2_13803
   Rhea 17740, 17739; KEGG R02413; MetaNetX MNXR104378

2. L-arogenate:2-oxoglutarate aminotransferase (rxn01270_c0), EC 2.6.1.57, 2.6.1.78
   Oxaloacetate + Pretyrosine ⇌ L-Aspartate + Prephenate  (cytosol)
   Genes: ADVE02_v2_13277
   Rhea 20448; KEGG R01731; MetaNetX MNXR107146

3. Prephenate:NAD+ oxidoreductase(decarboxylating) (rxn01268_c0), EC 1.3.1.12
   NAD + Prephenate → NADH + CO2 + p-hydroxyphenylpyruvate  (cytosol)
   Genes: ADVE02_v2_13278
   Rhea 13870, 13872; KEGG R01728; MetaNetX MNXR103121

4. Prephenate:NADP+ oxidoreductase(decarboxylating) (rxn01269_c0), EC 1.3.1.13
   NADP + Prephenate → NADPH + CO2 + p-hydroxyphenylpyruvate  (cytosol)
   Genes: ADVE02_v2_13278
   Rhea 21643; KEGG R01730; MetaNetX MNXR103122

5. prephenate hydro-lyase (decarboxylating; phenylpyruvate-forming) (rxn01000_c0), EC 4.2.1.51, 4.2.1.91
   H+ + Prephenate → H2O + CO2 + Phenylpyruvate  (cytosol)
   Genes: ADVE02_v2_14209
   Rhea 21651; KEGG R01373; MetaNetX MNXR138717, MNXR126086

6. Phosphoenolpyruvate:D-erythrose-4-phosphate C-(1-carboxyvinyl)transferase (phosphate hydrolysing, 2-carboxy-2-oxoethyl-forming) (rxn01332_c0), EC 2.5.1.54, 4.1.2.15
   H2O + Phosphoenolpyruvate + D-Erythrose4-phosphate → Phosphate + DAHP  (cytosol)
   Genes: ADVE02_v2_10451 and ADVE02_v2_13227
   Rhea 14720; KEGG R01826; MetaNetX MNXR97218

7. 2-Dehydro-3-deoxy-D-arabino-heptonate 7-phosphate phosphate-lyase (cyclyzing) (rxn02212_c0), EC 4.2.3.4
   DAHP → Phosphate + 5-Dehydroquinate  (cytosol)
   Genes: ADVE02_v2_13732
   Rhea 21969, 21971; KEGG R03083; MetaNetX MNXR97447

8. 3-Dehydroquinate hydro-lyase (rxn02213_c0), EC 4.2.1.10
   5-Dehydroquinate → H2O + 3-Dehydroshikimate  (cytosol)
   Genes: ADVE02_v2_14115
   Rhea 21099; KEGG R03084; MetaNetX MNXR97449

9. Shikimate kinase (rxn01739_c0), EC 2.7.1.71
   Shikimate + ATP → 3-phosphoshikimate + ADP + H+  (cytosol)
   Genes: ADVE02_v2_13732

10. Phosphoenolpyruvate:3-phosphoshikimate 5-O-(1-carboxyvinyl)-transferase (rxn02476_c0), EC 2.5.1.19
   Phosphoenolpyruvate + 3-phosphoshikimate ⇌ Phosphate + 5-O--1-Carboxyvinyl-3-phosphoshikimate  (cytosol)
   Genes: ADVE02_v2_13048
   Rhea 21259; KEGG R03460; MetaNetX MNXR103226

11. 5-O-(1-Carboxyvinyl)-3-phosphoshikimate phosphate-lyase (chorismate-forming) (rxn01255_c0), EC 4.2.3.5
   5-O--1-Carboxyvinyl-3-phosphoshikimate → Phosphate + Chorismate  (cytosol)
   Genes: ADVE02_v2_11028
   Rhea 21023, 21021; KEGG R01714; MetaNetX MNXR96709

12. Chorismate pyruvate-lyase (amino-accepting) (rxn00727_c0), EC 4.1.3.27
   L-Glutamine + Chorismate → Pyruvate + L-Glutamate + H+ + Anthranilate  (cytosol)
   Genes: ADVE02_v2_10877 and ADVE02_v2_10860
   Rhea 21735; KEGG R00986; MetaNetX MNXR95843

13. N-(5-Phospho-D-ribosyl)anthranilate:pyrophosphate phosphoribosyl-transferase (rxn00791_c0), EC 2.4.2.18
   Anthranilate + PRPP → PPi + H+ + N-5-phosphoribosyl-anthranilate  (cytosol)
   Genes: ADVE02_v2_10878
   Rhea 11771; KEGG R01073; MetaNetX MNXR95842

14. N-(5-Phospho-beta-D-ribosyl)anthranilate ketol-isomerase (rxn02508_c0), EC 5.3.1.24
   N-5-phosphoribosyl-anthranilate ⇌ 1-(2-carboxyphenylamino)-1-deoxyribulose 5-phosphate  (cytosol)
   Genes: ADVE02_v2_11519
   Rhea 21543, 21541; KEGG R03509; MetaNetX MNXR103156

15. 1-(2-Carboxyphenylamino)-1-deoxy-D-ribulose-5-phosphate carboxy-lyase(cyclizing) (rxn02507_c0), EC 4.1.1.48
   H+ + 1-(2-carboxyphenylamino)-1-deoxyribulose 5-phosphate → H2O + CO2 + Indoleglycerol phosphate  (cytosol)
   Genes: ADVE02_v2_10879
   Rhea 23479, 23477; KEGG R03508; MetaNetX MNXR100814

16. (1S,2R)-1-C-(indol-3-yl)glycerol 3-phosphate D-glyceraldehyde-3-phosphate-lyase (rxn01682_c0), EC 4.2.1.20, 4.1.2.8
   Indoleglycerol phosphate ⇌ Glyceraldehyde3-phosphate + indol  (cytosol)
   Genes: ADVE02_v2_11517 and ADVE02_v2_11890
   Rhea 14084; KEGG R02340; MetaNetX MNXR99889

17. L-serine hydro-lyase (adding indole; L-tryptophan-forming) (rxn00474_c0), EC 4.2.1.20, 4.2.1.122
   L-Serine + indol → H2O + L-Tryptophan  (cytosol)
   Genes: ADVE02_v2_11517 and ADVE02_v2_11890
   Rhea 26435, 26437; KEGG R00674; MetaNetX MNXR104946

18. chorismate pyruvate-lyase (amino-accepting; anthranilate-forming) (rxn00726_c0), EC 4.1.3.27
   NH3 + Chorismate → H2O + Pyruvate + H+ + Anthranilate  (cytosol)
   Genes: ADVE02_v2_10877 and ADVE02_v2_10860
   KEGG R00985; MetaNetX MNXR95844

19. Chorismate pyruvatemutase (rxn01256_c0), EC 5.4.99.5
   Chorismate → Prephenate  (cytosol)
   Rhea 13900; KEGG R01715; MetaNetX MNXR96708

20. L-Arogenate hydro-lyase (decarboxylating) (rxn00490_c0), EC 4.2.1.51, 4.2.1.91
   Pretyrosine + H+ → L-Phenylalanine + CO2 + H2O  (cytosol)
   Genes: ADVE02_v2_14209

21. L-arogenate:NAD+ oxidoreductase (rxn00525_c0), EC 1.3.1.43, 1.3.1.79
   Pretyrosine + NAD → L-Tyrosine + CO2 + NADH  (cytosol)
   Genes: ADVE02_v2_13278

Genes: ADVE02_v2_11517, ADVE02_v2_11890, ADVE02_v2_13278, ADVE02_v2_13732, ADVE02_v2_10877, ADVE02_v2_10860, ADVE02_v2_13803, ADVE02_v2_14209, ADVE02_v2_11028, ADVE02_v2_13277, ADVE02_v2_11519, ADVE02_v2_10878, ADVE02_v2_13048, ADVE02_v2_14115, ADVE02_v2_10451, ADVE02_v2_13227, ADVE02_v2_10879